Cysteine Metabolism in Algibacter alginicilyticus HZ22
Subsystem of EMBL GEMs Algibacter alginicilyticus HZ22, a genome-scale metabolic model of Algibacter alginicilyticus HZ22. It holds 13 reactions and 20 genes.
The model file names no subsystems; reactions are grouped by the subsystem or pathway that their identifiers have in BiGG, VMH, KEGG or MetaCyc, so a group may be only a fragment of its pathway.

reaction | equation | compartment | EC | gene rule | PMID
Alanyl aminopeptidase (cys-gly) | Cys-Gly + H2O -> L-Cysteine + Glycine | cytosol | 3.4.13.18 | WP_054723981.1 or WP_054724762.1 or WP_054729473.1 or WP_054730442.1 | -
Cysteine Desulfhydrase | L-Cysteine + H2O -> Hydrogen sulfide + Ammonium + Pyruvate | cytosol | 4.4.1.8 | WP_054726714.1 | -
Cysteine synthase | O-Acetyl-L-serine + Hydrogen sulfide -> Acetate + L-Cysteine + H+ | cytosol | 2.5.1.65 | WP_054726687.1 or WP_054726719.1 | -
Cysteine desulfurase | L-Cysteine -> L-Alanine + Sulfur | cytosol | - | WP_054724762.1 | -
Cysteine transaminase | 2-Oxoglutarate + L-Cysteine <-> L-Glutamate + Mercaptopyruvate | cytosol | 2.6.1.3 | WP_054726659.1 | -
Sulfate adenyltransferase | ATP + GTP + H2O + Sulfate -> Adenosine 5'-phosphosulfate + GDP + Phosphate + Diphosphate | cytosol | 2.7.7.4 | WP_054725766.1 or (WP_054726703.1 and WP_054726706.1) | -
Adenylyl-sulfate kinase | Adenosine 5'-phosphosulfate + ATP -> ADP + H+ + 3'-Phosphoadenylyl sulfate | cytosol | 2.7.1.25 | WP_054725684.1 or WP_054725690.1 or (WP_054726703.1 and WP_054726706.1) | -
Phosphoadenylyl-sulfate reductase (thioredoxin) | 3'-Phosphoadenylyl sulfate + Reduced thioredoxin -> 2 H+ + Adenosine 3',5'-bisphosphate + Sulfite + Oxidized thioredoxin | cytosol | 1.8.4.8 | WP_054726708.1 or WP_054728802.1 or (WP_054726708.1 and WP_054728802.1) or (WP_054726708.1 and WP_054729165.1) | -
3',5'-bisphosphate nucleotidase | H2O + Adenosine 3',5'-bisphosphate -> AMP + Phosphate | cytosol | 3.1.3.7 | WP_054725687.1 or WP_054727177.1 | -
Sulfite reductase  NADPH2 | 5 H+ + 3 NADPH + Sulfite -> 3 H2O + Hydrogen sulfide + 3 NADP+ | cytosol | 1.8.1.2 | WP_054728263.1 | -
Serine O-acetyltransferase | Acetyl-CoA + L-Serine <-> O-Acetyl-L-serine + CoA | cytosol | 2.3.1.30 | WP_054726690.1 | -
O-acetyl-L-serine sulfhydrylase | O-Acetyl-L-serine + Thiosulfate -> Acetate + S-Sulfo-L-cysteine | cytosol | 2.5.1.47 | WP_054726687.1 | -
S-sulfo-L-cysteine sulfite lyase | 2 Reduced glutathione + S-Sulfo-L-cysteine -> L-Cysteine + Oxidized glutathione + H+ + Sulfite | cytosol | - | - | -